Sulfur relay system - Pantoea sp. SO10
KEGG pathway pans04122
Organism: Pantoea sp. SO10 (Prokaryotes > Bacteria > Enterobacteria > Pantoea)
The steps and any description are KEGG's general ones. This genome's genes are matched to them by orthology.
Class: Genetic Information Processing > Folding, sorting and degradation

Interactions and regulation (reference wiring, genes placed by orthology):
- Key: -> activation, -| inhibition, => induced expression, =| repressed expression, --- binding, -+- dissociation, ..> indirect effect, -/- lost interaction, ... state change.
- FCN45_14280 [iscS] -> sseA/FCN45_09525 [TST]
- FCN45_14280 [iscS] -> tusA
- tusA -> tusD
- tusD -> tusC; tusE
- tusE -> mnmA (binding/association)
- moaD --- moeB/FCN45_21715 [moeZR]
- moaD -> moaE
- FCN45_14280 [iscS] -> moeB/FCN45_21715 [moeZR]
- tusB -> tusC
- FCN45_14280 [iscS] -> thiI

Genes:
- FCN45_14280: IscS subfamily cysteine desulfurase [K04487; EC 2.8.1.7]
- FCN45_09525: sulfurtransferase [K01011; EC 2.8.1.1, 2.8.1.2]
- sseA (FCN45_14265): 3-mercaptopyruvate sulfurtransferase [K01011; EC 2.8.1.1, 2.8.1.2]
- tusA (FCN45_01350): sulfurtransferase TusA [K04085; EC 2.8.1.-]
- tusB (FCN45_17730): sulfurtransferase complex subunit TusB [K07237]
- tusC (FCN45_17735): sulfurtransferase complex subunit TusC [K07236]
- tusD (FCN45_17740): sulfurtransferase complex subunit TusD [K07235; EC 2.8.1.-]
- tusE (FCN45_07115): sulfurtransferase TusE [K11179; EC 2.8.1.-]
- mnmA (FCN45_07805): tRNA 2-thiouridine(34) synthase MnmA [K00566; EC 2.8.1.13]
- moaE (FCN45_06115): molybdopterin synthase catalytic subunit MoaE [K03635; EC 2.8.1.12]
- moaA (FCN45_06095): GTP 3',8-cyclase MoaA [K03639; EC 4.1.99.22]
- moaD (FCN45_06110): molybdopterin synthase sulfur carrier subunit [K03636]
- moeB (FCN45_06510): molybdopterin-synthase adenylyltransferase MoeB [K21029; EC 2.7.7.80]
- FCN45_21715: HesA/MoeB/ThiF family protein [K21147; EC 2.7.7.80, 2.7.7.-, 2.8.1.11, 2.8.1.-]
- moaC (FCN45_06105): cyclic pyranopterin monophosphate synthase MoaC [K03637; EC 4.6.1.17]
- FCN45_03145: molybdopterin adenylyltransferase [K03831; EC 2.7.7.75]
- moaB (FCN45_06100): molybdenum cofactor biosynthesis protein B [K03638; EC 2.7.7.75]
- thiI (FCN45_04720): tRNA 4-thiouridine(8) synthase ThiI [K03151; EC 2.8.1.4]
- thiS (FCN45_21705): sulfur carrier protein ThiS [K03154]
